Pathway: Exopolysaccharide biosynthesis - Haloquadratum walsbyi DSM 16790
KEGG pathway hwa00543
Organism: Haloquadratum walsbyi DSM 16790 (Prokaryotes > Archaea > Methanobacteriota > Haloquadratum)
The steps and any description are KEGG's general ones. This genome's genes are matched to them by orthology.
Class: Metabolism > Glycan biosynthesis and metabolism

Extracellular polysaccharides or exopolysaccharides (EPS) are diverse macromolecules synthesized by microorganisms and secreted into the surrounding environment. Major parts of biofilms for bacterial communities are formed by exopolysaccharides, such as colonic acid, alginate, Psl polysaccharide, poly-N-acetyl-glucosamine and vibrio polysaccharide. Other examples of EPSs include amylovoran and stewartan in plant-pathogenic bacteria, as well as industrially used xanthan.

Genes:
cysE (HQ_1785A): serine O-acetyltransferase [K00640; EC 2.3.1.30]
